One subsystem of Prevotella_pallens_ATCC_700821 (opencobra/cobratoolbox), a genome-scale metabolic model of Prevotella pallens ATCC 700821: 18 reactions and 3 genes.

reaction | equation | compartment | EC | gene rule | PMID
Hydrolysis of L-alanyl-L-aspartate | L-alanyl-L-aspartate + H2O ⇌ L-alanine + L-aspartate(1-) | cytosol | - | g.28900.CDS.2578 or (g.28900.CDS.2358 or g.28900.CDS.410) | -
Hydrolysis of L-alanyl-L-glutamine | L-alanyl-L-glutamine + H2O ⇌ L-alanine + L-glutamine | cytosol | - | g.28900.CDS.2578 or (g.28900.CDS.410 or g.28900.CDS.2358) | -
Hydrolysis of L-alanyl-L-glutamate | L-alanyl-L-glutamate + H2O ⇌ L-alanine + L-glutamate(1-) | cytosol | - | g.28900.CDS.2578 or (g.28900.CDS.2358 or g.28900.CDS.410) | -
Hydrolysis of L-alanylglycine | L-alanylglycine + H2O ⇌ L-alanine + Glycine | cytosol | - | g.28900.CDS.2578 or (g.28900.CDS.2358 or g.28900.CDS.410) | -
Hydrolysis of L-alanyl-L-histidine | L-alanyl-L-histidine + H2O ⇌ L-alanine + L-histidine | cytosol | - | g.28900.CDS.2578 or (g.28900.CDS.410 or g.28900.CDS.2358) | -
Hydrolysis of L-alanyl-L-leucine | L-alanyl-L-leucine + H2O ⇌ L-alanine + L-leucine | cytosol | - | g.28900.CDS.2578 or (g.28900.CDS.2358 or g.28900.CDS.410) | -
Hydrolysis of L-alanyl-L-threonine | L-alanyl-L-threonine + H2O ⇌ L-alanine + L-threonine | cytosol | - | g.28900.CDS.2578 or (g.28900.CDS.2358 or g.28900.CDS.410) | -
Hydrolysis of L-methionyl-L-alanine | H2O + L-methionyl-L-alanine ⇌ L-alanine + L-methionine | cytosol | - | g.28900.CDS.2578 or (g.28900.CDS.410 or g.28900.CDS.2358) | -
Hydrolysis of Glycyl-L-methionine | Glycyl-L-methionine + H2O ⇌ Glycine + L-methionine | cytosol | - | g.28900.CDS.2578 or (g.28900.CDS.410 or g.28900.CDS.2358) | -
Hydrolysis of Glycyl-L-asparagine | Glycyl-L-asparagine + H2O ⇌ L-asparagine + Glycine | cytosol | - | g.28900.CDS.2578 or (g.28900.CDS.2358 or g.28900.CDS.410) | -
Hydrolysis of Glycyl-L-aspartate | Glycyl-L-aspartate + H2O ⇌ L-aspartate(1-) + Glycine | cytosol | - | g.28900.CDS.2578 or (g.28900.CDS.410 or g.28900.CDS.2358) | -
Hydrolysis of Glycyl-L-glutamine | Glycyl-L-glutamine + H2O ⇌ L-glutamine + Glycine | cytosol | - | g.28900.CDS.2578 or (g.28900.CDS.410 or g.28900.CDS.2358) | -
Hydrolysis of Glycyl-L-glutamate | Glycyl-L-glutamate + H2O ⇌ L-glutamate(1-) + Glycine | cytosol | - | g.28900.CDS.2578 or (g.28900.CDS.410 or g.28900.CDS.2358) | -
Hydrolysis of Glycylleucine | Glycylleucine + H2O ⇌ Glycine + L-leucine | cytosol | 3.4.11.2 | g.28900.CDS.2578 or (g.28900.CDS.410 or g.28900.CDS.2358) | -
Hydrolysis of Glycylphenylalanine | Glycylphenylalanine + H2O ⇌ Glycine + L-phenylalanine | cytosol | 3.4.11.2, 3.4.13 | g.28900.CDS.2578 or (g.28900.CDS.2358 or g.28900.CDS.410) | -
Hydrolysis of Prolylglycine | Glycylproline + H2O ⇌ Glycine + L-proline | cytosol | 3.4.13.18 | g.28900.CDS.2578 or (g.28900.CDS.2358 or g.28900.CDS.410) | -
Hydrolysis of Glycyl-L-tyrosine | Glycyl-L-tyrosine + H2O ⇌ Glycine + L-tyrosine | cytosol | - | g.28900.CDS.2578 or (g.28900.CDS.2358 or g.28900.CDS.410) | -
Gly-Cys aminopeptidase | Gly-Cys + H2O → L-cysteine + Glycine | cytosol | - | g.28900.CDS.2578 or (g.28900.CDS.2358 or g.28900.CDS.410) | -

Subsystem: Peptide metabolism